EMBL GEMs Bradyrhizobium elkanii USDA 76: genome-scale metabolic model of Bradyrhizobium elkanii USDA 76
Built automatically with CarveMe from the RefSeq genome (Machado et al. 2018, PMID 30192979).

The model has 2009 reactions, 1404 metabolites and 1228 genes. Metabolites by compartment: cytosol 967, periplasm 234, extracellular space 203.
The model file names no subsystems; reactions are grouped by the subsystem or pathway that their identifiers have in BiGG, VMH, KEGG or MetaCyc, so a group may be only a fragment of its pathway.

Subsystems (reactions, genes):
- Exchange and demand reactions: 203, 0
- Transport, Inner Membrane: 159, 142
- Glycerophospholipid metabolism: 147, 23
- Cofactor and Prosthetic Group Biosynthesis: 144, 135
- Alternate Carbon Metabolism: 116, 124
- Cell Envelope Biosynthesis: 106, 61
- Transport, Outer Membrane Porin: 104, 4
- Nucleotide Salvage Pathway: 96, 73
- Transport: 83, 105
- Membrane Lipid Metabolism: 51, 41
- Inorganic Ion Transport and Metabolism: 43, 45
- Arginine and proline metabolism: 40, 41
- Transport, extracellular: 33, 20
- Oxidative Phosphorylation: 32, 43
- Murein Recycling: 31, 27
- Lipopolysaccharide Biosynthesis / Recycling: 31, 19
- Reactions with no subsystem: 24, 19
- Transport, Outer Membrane: 22, 6
- Aromatic Compounds Degradation, B Ketoadipate pathway: 21, 15
- Purine and Pyrimidine Biosynthesis: 20, 21
- Tyrosine, Tryptophan, and Phenylalanine Metabolism: 19, 31
- Glycolysis / Gluconeogenesis: 19, 26
- Valine, leucine, and isoleucine metabolism: 18, 23
- Lysine metabolism: 16, 10
- Methionine Metabolism: 16, 20
- Histidine metabolism: 15, 19
- Carbohydrates and related molecules: 14, 9
- PHAs Metabolism: 14, 1
- Pentose phosphate pathway: 14, 11
- Threonine and Lysine Metabolism: 13, 22
- Aromatic Compound degradation: 12, 13
- Cysteine Metabolism: 12, 25
- Amino acids and related molecules: 12, 10
- Folate Metabolism: 12, 12
- Citric Acid Cycle: 11, 14
- Murein Biosynthesis: 11, 9
- Pyruvate metabolism: 10, 18
- Alanine and Aspartate Metabolism: 10, 17
- Glycine and Serine Metabolism: 10, 19
- Membrane Metabolism: 10, 1
- Nitrogen metabolism: 9, 11
- 4 hydroxyphenylacetate catabolism: 8, 9
- Energy Metabolism: 8, 9
- Anaplerotic Reactions: 8, 10
- Amino Acid Metabolism: 7, 5
- Phosphate and sulfur: 7, 1
- Central Metabolism: 7, 9
- Tyrosine metabolism: 6, 7
- Lipids: 5, 4
- Putative Transporters: 5, 4
- Valine, leucine and isoleucine degradation: 5, 4
- Glutamate metabolism: 5, 9
- Vitamins and Cofactor Biosynthesis: 4, 4
- Sulfur metabolism: 4, 4
- Methylglyoxal Metabolism: 4, 8
- Other Amino Acid Metabolism: 4, 6
- Fatty Acid Metabolism: 4, 1
- NAD Metabolism: 4, 2
- Aromatic Acid Breakdown: 3, 5
- Fatty Acid Degradation: 3, 7
- Riboflavin metabolism: 3, 3
- Propanoate metabolism: 3, 6
- Lysine biosynthesis: 3, 2
- Nucleotide Metabolism: 3, 4
- TCA cycle: 3, 3
- Glycerolipid metabolism: 3, 5
- Purine metabolism: 3, 1
- Glycine, serine and threonine metabolism: 3, 3
- Aromatic Compounds Degradation, Toluene Pathway: 3, 2
- Membrane bioenergetics: 3, 2
- Pyrimidine catabolism: 3, 1
- Fatty acid activation: 3, 6
- Fructose and mannose metabolism: 3, 4
- Glyoxylate Metabolism: 3, 4
- Glyoxylate and dicarboxylate metabolism: 3, 8
- Glycine, serine, alanine, and threonine metabolism: 3, 3
- Mannan Metabolism: 3, 1
- Phenylalanine metabolism: 3, 7
- Pentose and glucuronate interconversions: 3, 2
- Butanoate metabolism: 2, 3
- Nucleotides and nucleic acids: 2, 3
- Nucleotides: 2, 4
- Redox Metabolism: 2, 3
- Alanine, aspartate and glutamate metabolism: 2, 2
- Alternate Carbon and Nitrogen source, Amines and Polyamines Metabolism: 2, 2
- Secondary transporters: 2, 0
- Folate biosynthesis: 2, 1
- Photosynthesis: 2, 1
- Calvin cycle/Pentose phosphate pathway: 2, 1
- Glutathione metabolism: 2, 4
- Sugar Metabolism: 2, 1
- Biomass and maintenance functions: 2, 2
- Gluconeogenesis: 2, 1
- Respiration: 2, 2
- Glycogen and sucrose metabolism: 2, 1
- Ubiquinone and other terpenoid-quinone biosynthesis: 1, 0
- Benzoate degradation: 1, 3
- Urea cycle and metabolism of amino groups: 1, 1
- Pyruvate Met: 1, 1
- Transport of unknown mechanism: 1, 0
- Coenzymes and prosthetic groups: 1, 1
- IMP Biosynthesis: 1, 2
- Stickland Reaction: 1, 1
- Ubiquinone Biosynthesis: 1, 1
- Urea cycle/amino group metabolism: 1, 1
- Phenylacetyl-CoA pathway: 1, 3
- Fatty acid synthesis: 1, 0
- Methane metabolism: 1, 7
- Wood Ljungadhl Pathway: 1, 2
- Glycolysis: 1, 2
- One carbon pool by folate: 1, 0
- Terpenoid backbone biosynthesis: 1, 2
- Pyrimidine metabolism: 1, 0
- Starch and sucrose metabolism: 1, 1
- Polyprenyl Metabolism: 1, 1
- Inositol phosphate metabolism: 1, 1
- 1 2 Propanediol Catabolism: 1, 1
- Inositol Metabolism: 1, 1
- Nicotinate and nicotinamide metabolism: 1, 1
- Other: 1, 0
- Photorespiration/Glyoxylate Degredation: 1, 2
- Vitamin B6 metabolism: 1, 1
- Carbon fixation: 1, 2
- Oxidoreduction of electron transfer metabolites: 1, 1
- SUCC transport: 1, 1
- Lipopolysaccharide biosynthesis: 1, 0
- Cofactor and Prosthetic Group Metabolism: 1, 3
- ATP-driven transport: 1, 10
- Tryptophan metabolism: 1, 3
- UREA CYCLE: 1, 7
- Transport, ABC system: 1, 5

Biomass reaction Biomass reaction: 0.000215957 10-Formyltetrahydrofolate + 0.497466 L-Alanine + 0.000215957 S-Adenosyl-L-methionine + 0.286451 L-Arginine + 0.233442 L-Asparagine + 0.233442 L-Aspartate + 52.4155 ATP + 0.00504062 Calcium + 0.00504062 Chloride + 0.000557809 Coenzyme A + 9.68419e-05 Co2+ + 0.129292 CTP + 0.000686609 Cu2+ + 0.0886878 L-Cysteine + 0.0253397 DATP + 0.0261638 DCTP + 0.0261638 DGTP + 0.0253397 DTTP + 0.000215957 Flavin adenine dinucleotide oxidized + 0.00650293 Fe2+ + 0.00756142 Fe3+ + 0.254849 L-Glutamine + 0.254849 L-Glutamate + 0.59329 Glycine + 0.208303 GTP + 47.0666 H2O + 0.0917461 L-Histidine + 0.281354 L-Isoleucine + 0.189029 Potassium + 0.436303 L-Leucine + 0.332324 L-Lysine + 0.148832 L-Methionine + 0.00840103 Magnesium + 0.000215957 5,10-Methylenetetrahydrofolate + 0.000669178 Mn2+ + 9.68419e-05 Menaquinol 8 + 0.00177318 Nicotinamide adenine dinucleotide + 0.000432883 Nicotinamide adenine dinucleotide phosphate + 0.179414 L-Phenylalanine + 0.214074 L-Proline + 0.000215957 Pyridoxal 5'-phosphate + 0.000215957 Riboflavin + 0.208977 L-Serine + 0.004201 Sulfate + 0.000215957 5,6,7,8-Tetrahydrofolate + 0.000215957 Thiamine diphosphate + 0.245675 L-Threonine + 0.0550478 L-Tryptophan + 0.133541 L-Tyrosine + 0.0968419 Undecaprenyl-diphospho-N-acetylmuramoyl-(N-acetylglucosamine)-L-ala-D-glu-meso-2,6-diaminopimeloyl-D-ala-D-ala + 0.139553 UTP + 0.409798 L-Valine + 0.000330231 Zinc => 52.2462 ADP + 52.2462 H+ + 52.242 Phosphate + 0.749462 Diphosphate